# Thiamine metabolism - Coxiella burnetii CbuG_Q212
KEGG pathway cbg00730
Organism: Coxiella burnetii CbuG_Q212 (Prokaryotes > Bacteria > other Gammaproteobacteria > Coxiella)
Derived from the reference map by orthology, which does not show that the pathway is active here.
Class: Metabolism > Metabolism of cofactors and vitamins

[Thiamine biosynthesis, prokaryotes, AIR (+ DXP/glycine) => TMP/TPP (module M00895, partly present)]
1. Sulfur-carrier protein => Adenylyl-[sulfur-carrier protein]. Reaction R07459. No gene is listed for this step.
2. Adenylyl-[sulfur-carrier protein] => Thiocarboxy-[sulfur-carrier protein]. [Enzyme]-S-sulfanylcysteine + Adenylyl-[sulfur-carrier protein] + Reduced acceptor <=> AMP + Thiocarboxy-[sulfur-carrier protein] + [Enzyme]-cysteine + Acceptor (R07461, EC 2.8.1.4). Catalysed by tRNA uracil 4-sulfurtransferase: thiI (CbuG_0830).
3. New starting compound: Glycine => Iminoglycine. Glycine + Oxygen <=> Iminoglycine + Hydrogen peroxide (R07463, EC 1.4.3.19). Catalysed by glycine oxidase: thiO (CbuG_1675).
4. 1-Deoxy-D-xylulose 5-phosphate + Iminoglycine + Thiocarboxy-[sulfur-carrier protein] => 2-[(2R,5Z)-2-Carboxy-4-methylthiazol-5(2H)-ylidene]ethyl phosphate. 1-Deoxy-D-xylulose 5-phosphate + Iminoglycine + Thiocarboxy-[sulfur-carrier protein] <=> 2-[(2R,5Z)-2-Carboxy-4-methylthiazol-5(2H)-ylidene]ethyl phosphate + Sulfur-carrier protein + 2 H2O (R10247, EC 2.8.1.10). Catalysed by thiazole synthase: thiG (CbuG_1673).
5. 2-[(2R,5Z)-2-Carboxy-4-methylthiazol-5(2H)-ylidene]ethyl phosphate => 2-(2-Carboxy-4-methylthiazol-5-yl)ethyl phosphate. Reaction R09977. No gene is listed for this step.
6. New starting compound: Aminoimidazole ribotide => 4-Amino-2-methyl-5-(phosphooxymethyl)pyrimidine. Aminoimidazole ribotide + S-Adenosyl-L-methionine <=> 4-Amino-2-methyl-5-(phosphooxymethyl)pyrimidine + 5'-Deoxyadenosine + L-Methionine + Formate + CO (R03472, EC 4.1.99.17). Catalysed by phosphomethylpyrimidine synthase: thiC (CbuG_1676).
7. 4-Amino-2-methyl-5-(phosphooxymethyl)pyrimidine => 4-Amino-5-hydroxymethyl-2-methylpyrimidine diphosphate. ATP + 4-Amino-2-methyl-5-(phosphooxymethyl)pyrimidine <=> ADP + 4-Amino-5-hydroxymethyl-2-methylpyrimidine diphosphate (R04509, EC 2.7.4.7). Catalysed by hydroxymethylpyrimidine kinase / phosphomethylpyrimidine kinase / thiamine-phosphate diphosphorylase: thiDE (CbuG_1672).
8. 4-Amino-5-hydroxymethyl-2-methylpyrimidine diphosphate + 2-(2-Carboxy-4-methylthiazol-5-yl)ethyl phosphate => Thiamin monophosphate. 4-Amino-5-hydroxymethyl-2-methylpyrimidine diphosphate + 2-(2-Carboxy-4-methylthiazol-5-yl)ethyl phosphate <=> Thiamin monophosphate + Diphosphate + CO2 (R10712, EC 2.5.1.3). Catalysed by hydroxymethylpyrimidine kinase / phosphomethylpyrimidine kinase / thiamine-phosphate diphosphorylase: thiDE.
9. Thiamin monophosphate => Thiamin diphosphate. ATP + Thiamin monophosphate <=> ADP + Thiamin diphosphate (R00617, EC 2.7.4.16). Catalysed by thiamine-monophosphate kinase: thiL (CbuG_0601).

[Thiamine salvage pathway, HMP/HET => TMP (module M00899, partly present)]
1. 5-(2-Hydroxyethyl)-4-methylthiazole => 4-Methyl-5-(2-phosphooxyethyl)thiazole. Reaction R04448. No gene is listed for this step.
2. New starting compound: 4-Amino-5-hydroxymethyl-2-methylpyrimidine => 4-Amino-2-methyl-5-(phosphooxymethyl)pyrimidine. ATP + 4-Amino-5-hydroxymethyl-2-methylpyrimidine <=> ADP + 4-Amino-2-methyl-5-(phosphooxymethyl)pyrimidine (R03471, EC 2.7.1.49). Catalysed by hydroxymethylpyrimidine kinase / phosphomethylpyrimidine kinase / thiamine-phosphate diphosphorylase: thiDE.
3. 4-Amino-2-methyl-5-(phosphooxymethyl)pyrimidine => 4-Amino-5-hydroxymethyl-2-methylpyrimidine diphosphate. Reaction R04509 (thiDE), as in step 7 of module M00895.
4. 4-Amino-5-hydroxymethyl-2-methylpyrimidine diphosphate + 4-Methyl-5-(2-phosphooxyethyl)thiazole => Thiamin monophosphate. 4-Amino-5-hydroxymethyl-2-methylpyrimidine diphosphate + 4-Methyl-5-(2-phosphooxyethyl)thiazole <=> Diphosphate + Thiamin monophosphate (R03223, EC 2.5.1.3). Catalysed by hydroxymethylpyrimidine kinase / phosphomethylpyrimidine kinase / thiamine-phosphate diphosphorylase: thiDE.

[Further reactions]
Thiamin diphosphate => Thiamin triphosphate. Thiamin diphosphate + ADP <=> Thiamin triphosphate + AMP (R11319, EC 2.7.4.3). Catalysed by adenylate kinase: adk (CbuG_1557).
[Enzyme]-cysteine + L-Cysteine => [Enzyme]-S-sulfanylcysteine. [Enzyme]-cysteine + L-Cysteine <=> [Enzyme]-S-sulfanylcysteine + L-Alanine (R07460, EC 2.8.1.7). Catalysed by cysteine desulfurase: iscS.1 (CbuG_0829), iscS.2 (CbuG_0881).

[Compounds on the reference map, across all species]
NAD+; Pyridoxal phosphate; Pyruvate; Glycine; Thiamin diphosphate; L-Tyrosine; L-Cysteine; D-Glyceraldehyde 3-phosphate; Thiamine; Thiamin monophosphate; 4-Amino-5-hydroxymethyl-2-methylpyrimidine; Thiamine acetic acid; Thiamin triphosphate; Aminoimidazole ribotide; 5-(2-Hydroxyethyl)-4-methylthiazole; 4-Methyl-5-(2-phosphooxyethyl)thiazole; 4-Amino-2-methyl-5-(phosphooxymethyl)pyrimidine; 4-Amino-5-hydroxymethyl-2-methylpyrimidine diphosphate; Thiamine aldehyde; 1-Deoxy-D-xylulose 5-phosphate; Iminoglycine; Sulfur-carrier protein; [Enzyme]-cysteine; [Enzyme]-S-sulfanylcysteine; Adenylyl-[sulfur-carrier protein]; Thiocarboxy-[sulfur-carrier protein]; N-Formyl-4-amino-5-aminomethyl-2-methylpyrimidine; 2-[(2R,5Z)-2-Carboxy-4-methylthiazol-5(2H)-ylidene]ethyl phosphate; 2-(2-Carboxy-4-methylthiazol-5-yl)ethyl phosphate; 4-Amino-5-aminomethyl-2-methylpyrimidine; ADP-5-ethyl-4-methylthiazole-2-carboxylate

[Related pathways]
Glycolysis / Gluconeogenesis; Purine metabolism; Glycine, serine and threonine metabolism; Cysteine and methionine metabolism; Phenylalanine, tyrosine and tryptophan biosynthesis; Vitamin B6 metabolism
